Nicotinate and nicotinamide metabolism in Gemella morbillorum
Subsystem of 29391.22 (emmamglass/Bacterial_Pathogens_GENRE_Database), a genome-scale metabolic model of Gemella morbillorum. It holds 12 reactions and 14 genes.
The model file names no subsystems; reactions are grouped by the subsystem or pathway that their identifiers have in BiGG, VMH, KEGG or MetaCyc, so a group may be only a fragment of its pathway.
The model names genes by KEGG entries, such as gmo:NCTC11323_00216. These are probably homologs, not this organism's own genes.

1. Rxnbwi-19.X, EC 2.7.1.23
   ATP + NAD ⇌ NADP + ADP + H+  (cytosol)
   Genes: gmo:NCTC11323_00216

2. Atp:Nicotinamide-Nucleotide Adenylyltransferase, Nucleus, EC 2.7.7.1, 2.7.7.18
   Nicotinamide ribonucleotide + ATP ⇌ NAD + PPi  (cytosol)
   Genes: gmo:NCTC11323_00402 or clt:CM240_1495 or smf:Smon_0517 or gmo:NCTC11323_00500 or mul:MUL_3692

3. Atp:Nicotinamide-Nucleotide Adenylyltransferase, Nucleus, EC 2.7.7.1, 2.7.7.18
   Nicotinate ribonucleotide + ATP → Deamido-NAD + PPi  (cytosol)
   Genes: gmo:NCTC11323_00402 or clt:CM240_1495 or smf:Smon_0517 or gmo:NCTC11323_00500 or mul:MUL_3692

4. Nad(+) Synthetase, EC 6.3.1.5, 6.3.5.1
   ATP + NH3 + Deamido-NAD → NAD + PPi + AMP + 2 H+  (cytosol)
   Genes: gmo:NCTC11323_00178

5. Nicotinamidase, EC 3.5.1.19, 3.5.1.4
   Nicotinamide + H2O ⇌ Niacin + NH3  (cytosol)
   Genes: got:AXE85_03845

6. Nicotinate D-ribonucleoside:orthophosphate ribosyltransferase, EC 2.4.2.1
   Nicotinate D-ribonucleoside + Phosphate ⇌ H+ + Niacin + Ribose 1-phosphate  (cytosol)
   Genes: gmo:NCTC11323_01233 or gmo:NCTC11323_00124

7. Nicotinate Phosphoribosyltransferase, EC 2.4.2.11
   PPi + Nicotinate ribonucleotide ⇌ PRPP + Niacin  (cytosol)
   Genes: aaxa:NCTC10138_01451 or gmo:NCTC11323_00177

8. N-Ribosylnicotinamide:orthophosphate ribosyltransferase, EC 2.4.2.1
   N-Ribosylnicotinamide + Phosphate ⇌ H+ + Nicotinamide + Ribose 1-phosphate  (cytosol)
   Genes: gmo:NCTC11323_01233 or gmo:NCTC11323_00124

9. Nicotinamide-D-ribonucleotide amidohydrolase, EC 3.5.1.42
   H2O + Nicotinamide ribonucleotide ⇌ NH3 + Nicotinate ribonucleotide  (cytosol)
   Genes: gmo:NCTC11323_00349

10. Nicotinate D-ribonucleotide phosphohydrolase, EC 3.1.3.5
   H2O + Nicotinate ribonucleotide → Phosphate + Nicotinate D-ribonucleoside  (cytosol)
   Genes: bsm:BSM4216_1279

11. Nicotinamide ribonucleotide phosphohydrolase, EC 3.1.3.5
   H2O + Nicotinamide ribonucleotide ⇌ Phosphate + N-Ribosylnicotinamide  (cytosol)
   Genes: bsm:BSM4216_1279

12. ATP:N-ribosylnicotinamide 5'-phosphotransferase, EC 2.7.1.22
   ATP + N-Ribosylnicotinamide ⇌ ADP + H+ + Nicotinamide ribonucleotide  (cytosol)
   Genes: smf:Smon_0517 or gmo:NCTC11323_00500